A KEGG organism pathway
Organism: Pseudomonas putida DOT-T1E (Prokaryotes > Bacteria > other Gammaproteobacteria > Pseudomonas) (part 2 of 3)
Genes are placed on KEGG's reference pathway by orthology. The organism may not use every step.

## Reaction sequence 18
5) Maltodextrin <=> 1-alpha-D-[(1->4)-alpha-D-Glucosyl](n-1)-alpha-D-glucopyranoside (R01824, EC 5.4.99.15). Catalysed by (1->4)-alpha-D-glucan 1-alpha-D-glucosylmutase: treY (T1E_3310).
6) 1-alpha-D-[(1->4)-alpha-D-Glucosyl](n-1)-alpha-D-glucopyranoside <=> alpha,alpha-Trehalose. 1-alpha-D-[(1->4)-alpha-D-Glucosyl](n-1)-alpha-D-glucopyranoside + H2O <=> alpha,alpha-Trehalose + Maltodextrin (R11256, EC 3.2.1.141). Catalysed by maltooligosyltrehalose trehalohydrolase: treZ (T1E_3308).

## Reaction sequence 19 (genes listed for only part of it)
1) Ammonia <=> L-Glutamine. ATP + L-Glutamate + Ammonia <=> ADP + Orthophosphate + L-Glutamine (R00253, EC 6.3.1.2). Catalysed by glutamine synthetase: glnA (T1E_0178), puuA (T1E_0852), T1E_1075, T1E_1260, glnT (T1E_2050), T1E_4014, T1E_4443, T1E_4444, T1E_5097.
2) L-Glutamine <=> Carbamoyl phosphate. 2 ATP + L-Glutamine + HCO3- + H2O <=> 2 ADP + Orthophosphate + L-Glutamate + Carbamoyl phosphate (R00575, EC 6.3.5.5). Catalysed by carbamoyl-phosphate synthase large subunit: carB (T1E_0650); carbamoyl-phosphate synthase small subunit: carA (T1E_0651).
3) Carbamoyl phosphate <=> L-Citrulline. Carbamoyl phosphate + L-Ornithine <=> Orthophosphate + L-Citrulline (R01398, EC 2.1.3.3). Catalysed by ornithine carbamoyltransferase: argI (T1E_1977), argF (T1E_4511).
4) L-Citrulline <=> N-(L-Arginino)succinate. ATP + L-Citrulline + L-Aspartate <=> AMP + Diphosphate + N-(L-Arginino)succinate (R01954, EC 6.3.4.5). Catalysed by argininosuccinate synthase: argG (T1E_1829).
5) N-(L-Arginino)succinate <=> L-Arginine. N-(L-Arginino)succinate <=> Fumarate + L-Arginine (R01086, EC 4.3.2.1). Catalysed by argininosuccinate lyase: T1E_3779.
6) L-Arginine <=> CO2 + Ammonia. Reaction R13308. No gene is listed for this step.

## Reaction sequence 20 (genes listed for only part of it)
1) L-Valine <=> 3-Methyl-2-oxobutanoic acid. Reaction R01214 (ilvE), as in step 5 of reaction sequence 1.
2) 3-Methyl-2-oxobutanoic acid <=> 2-Dehydropantoate. 5,10-Methylenetetrahydrofolate + 3-Methyl-2-oxobutanoic acid + H2O <=> Tetrahydrofolate + 2-Dehydropantoate (R01226, EC 2.1.2.11). Catalysed by 3-methyl-2-oxobutanoate hydroxymethyltransferase: panB (T1E_0625).
3) 2-Dehydropantoate <=> (R)-Pantoate. (R)-Pantoate + NADP+ <=> 2-Dehydropantoate + NADPH + H+ (R02472, EC 1.1.1.169). Catalysed by 2-dehydropantoate 2-reductase: T1E_3876, panE (T1E_4370), T1E_5357.
4) New starting compound: L-Aspartate <=> beta-Alanine. Reaction R00489. No gene is listed for this step.
5) (R)-Pantoate + beta-Alanine <=> Pantothenate. ATP + (R)-Pantoate + beta-Alanine <=> AMP + Diphosphate + Pantothenate (R02473, EC 6.3.2.1). Catalysed by pantoate--beta-alanine ligase: panC (T1E_0626).

## Reaction sequence 21
1) Dimethylallyl diphosphate + Isopentenyl diphosphate <=> Geranyl diphosphate. Dimethylallyl diphosphate + Isopentenyl diphosphate <=> Diphosphate + Geranyl diphosphate (R01658, EC 2.5.1.1). Catalysed by geranylgeranyl diphosphate synthase, type II: ispA (T1E_5743).
2) Geranyl diphosphate + Isopentenyl diphosphate <=> trans,trans-Farnesyl diphosphate. Geranyl diphosphate + Isopentenyl diphosphate <=> Diphosphate + trans,trans-Farnesyl diphosphate (R02003, EC 2.5.1.10). Catalysed by geranylgeranyl diphosphate synthase, type II: ispA.
3) trans,trans-Farnesyl diphosphate + Isopentenyl diphosphate <=> Geranylgeranyl diphosphate. trans,trans-Farnesyl diphosphate + Isopentenyl diphosphate <=> Diphosphate + Geranylgeranyl diphosphate (R02061, EC 2.5.1.29). Catalysed by geranylgeranyl diphosphate synthase, type II: ispA.

## Reaction sequence 22 (genes listed for only part of it)
1) Lycopene <=> gamma-Carotene. Reaction R05341. No gene is listed for this step.
2) gamma-Carotene <=> beta-Carotene. Reaction R03824. No gene is listed for this step.
3) beta-Carotene <=> beta-Cryptoxanthin. beta-Carotene + 2 Reduced ferredoxin + H+ + Oxygen <=> beta-Cryptoxanthin + 2 Oxidized ferredoxin + H2O (R07558, EC 1.14.15.24). Catalysed by beta-carotene 3-hydroxylase: crtZ (T1E_5632).
4) beta-Cryptoxanthin <=> Zeaxanthin. beta-Cryptoxanthin + 2 Reduced ferredoxin + H+ + Oxygen <=> Zeaxanthin + 2 Oxidized ferredoxin + H2O (R07559, EC 1.14.15.24). Catalysed by beta-carotene 3-hydroxylase: crtZ.

## Further reactions
  3-Oxo-OPC8-CoA <=> OPC6-CoA. OPC6-CoA + Acetyl-CoA <=> CoA + 3-Oxo-OPC8-CoA (R07891, EC 2.3.1.16). Catalysed by acetyl-CoA acyltransferase: pkt3 (T1E_3602), fadA (T1E_0605).
  3-Oxo-OPC6-CoA <=> OPC4-CoA. OPC4-CoA + Acetyl-CoA <=> CoA + 3-Oxo-OPC6-CoA (R07895, EC 2.3.1.16). Catalysed by acetyl-CoA acyltransferase: pkt3, fadA.
  3-Oxo-OPC4-CoA <=> (+)-7-Isojasmonic acid CoA. (+)-7-Isojasmonic acid CoA + Acetyl-CoA <=> CoA + 3-Oxo-OPC4-CoA (R07899, EC 2.3.1.16). Catalysed by acetyl-CoA acyltransferase: pkt3, fadA.
  Acetyl-CoA <=> Acetoacetyl-CoA. 2 Acetyl-CoA <=> CoA + Acetoacetyl-CoA (R00238, EC 2.3.1.16, 2.3.1.9). Catalysed by acetyl-CoA C-acetyltransferase: thlA (T1E_0149), thio (T1E_0548), pkt3, fadI (T1E_3753); acetyl-CoA acyltransferase: pkt3, fadA.
  trans-Anhydromevalonate 5-phosphate <=> Isopentenyl phosphate. trans-Anhydromevalonate 5-phosphate <=> Isopentenyl phosphate + CO2 (R12895, EC 4.1.1.126). Catalysed by flavin prenyltransferase: T1E_1538.
  2-Phosphoglycolate <=> Glycolate. 2-Phosphoglycolate + H2O <=> Glycolate + Orthophosphate (R01334, EC 3.1.3.18). Catalysed by phosphoglycolate phosphatase: T1E_0919, T1E_1286, gph (T1E_2137).
  Glycolate + Oxygen <=> Glyoxylate + Hydrogen peroxide (R00475, EC 1.1.3.15). Catalysed by glycolate dehydrogenase FAD-linked subunit: glcD (T1E_0140); glycolate dehydrogenase FAD-binding subunit: glcE (T1E_0141); glycolate dehydrogenase iron-sulfur subunit: glcF (T1E_0142).
  Hydrogen peroxide <=> Oxygen. 2 Hydrogen peroxide <=> Oxygen + 2 H2O (R00009, EC 1.11.1.6). Catalysed by catalase: srpA (T1E_1657), T1E_3479, catC (T1E_4765).
  Glycine <=> L-Serine. 5,10-Methylenetetrahydrofolate + Glycine + H2O <=> Tetrahydrofolate + L-Serine (R00945, EC 2.1.2.1). Catalysed by glycine hydroxymethyltransferase: glyA (T1E_0766), glyA-1 (T1E_3549), T1E_5528.
  Hydroxypyruvate <=> D-Glycerate. D-Glycerate + NAD+ <=> Hydroxypyruvate + NADH + H+ (R01388, EC 1.1.1.29, 1.1.1.81). Catalysed by glycerate dehydrogenase: hprA (T1E_0952); glyoxylate/hydroxypyruvate/2-ketogluconate reductase: T1E_1575.
  Hydroxypyruvate <=> D-Glycerate. D-Glycerate + NADP+ <=> Hydroxypyruvate + NADPH + H+ (R01392, EC 1.1.1.79, 1.1.1.81). Catalysed by glyoxylate/hydroxypyruvate/2-ketogluconate reductase: T1E_1575.
  Glycine <=> Ammonia. Glycine + Tetrahydrofolate + NAD+ <=> 5,10-Methylenetetrahydrofolate + Ammonia + CO2 + NADH + H+ (R01221, EC 1.4.1.27). Catalysed by glycine cleavage system P protein (glycine dehydrogenase): gcvP-1 (T1E_1964), gcvP-2 (T1E_4435); dihydrolipoyl dehydrogenase: lpdG (T1E_0427), lpd3 (T1E_3946), lpdV (T1E_5102); glycine cleavage system T protein (aminomethyltransferase): gcvT (T1E_1962), T1E_4433; glycine cleavage system H protein: gcvH (T1E_1965), T1E_4434.
  Demethylmenaquinol <=> Menaquinol. Demethylmenaquinol + S-Adenosyl-L-methionine <=> Menaquinol + S-Adenosyl-L-homocysteine (R09736, EC 2.1.1.163). Catalysed by demethylmenaquinone methyltransferase / 2-methoxy-6-polyprenyl-1,4-benzoquinol methylase: ubiE.
  3,4-Dihydroxy-L-phenylalanine <=> 4,5-seco-Dopa. 3,4-Dihydroxy-L-phenylalanine + Oxygen <=> 4,5-seco-Dopa (R08836, EC 1.13.11.-). Catalysed by 4,5-DOPA dioxygenase extradiol: T1E_0504, dodA (T1E_5486).
  D-Fructose 6-phosphate <=> D-Mannose 6-phosphate. D-Mannose 6-phosphate <=> D-Fructose 6-phosphate (R00772, EC 5.3.1.8). Catalysed by mannose-1-phosphate guanylyltransferase / mannose-6-phosphate isomerase: algA (T1E_3026), T1E_3156.
  D-Mannose 6-phosphate <=> D-Mannose 1-phosphate (R01818, EC 5.4.2.8). Catalysed by phosphomannomutase / phosphoglucomutase: T1E_3027, T1E_4704.
  D-Mannose 1-phosphate <=> GDP-mannose. GTP + D-Mannose 1-phosphate <=> Diphosphate + GDP-mannose (R00885, EC 2.7.7.13). Catalysed by mannose-1-phosphate guanylyltransferase / mannose-6-phosphate isomerase: algA, T1E_3156.
  Anthraniloyl-CoA <=> 2-Methylquinolin-4-ol. Anthraniloyl-CoA + 2 Malonyl-CoA <=> 2-Methylquinolin-4-ol + 3 CO2 + 3 CoA (R12049, EC 2.3.1.-). Catalysed by acyl carrier protein: T1E_1294.
  Indoleglycerol phosphate <=> Indole. Indoleglycerol phosphate <=> Indole + D-Glyceraldehyde 3-phosphate (R02340, EC 4.2.1.20). Catalysed by tryptophan synthase alpha chain: trpA; tryptophan synthase beta chain: T1E_0908.
  L-Methionine <=> S-Adenosyl-L-methionine. Orthophosphate + Diphosphate + S-Adenosyl-L-methionine <=> ATP + L-Methionine + H2O (R00177, EC 2.5.1.6). Catalysed by S-adenosylmethionine synthetase: metK (T1E_1143).
  L-4-Hydroxyphenylglycine + L-Arginine + L-Serine <=> Nocardicin G. 5 ATP + 3 L-4-Hydroxyphenylglycine + L-Arginine + L-Serine + H2O <=> 5 AMP + 5 Diphosphate + Nocardicin G + L-4-Hydroxyphenylglycyl-L-arginine (R10880). Catalysed by MbtH protein: T1E_2583.
  L-Tryptophan <=> Tryptamine. L-Tryptophan <=> Tryptamine + CO2 (R00685, EC 4.1.1.105, 4.1.1.28). Catalysed by aromatic-L-amino-acid/L-tryptophan decarboxylase: T1E_3359.
  N6-Hydroxy-L-lysine <=> N6-Acetyl-N6-hydroxy-L-lysine. Acetyl-CoA + N6-Hydroxy-L-lysine <=> CoA + N6-Acetyl-N6-hydroxy-L-lysine (R03168, EC 2.3.1.102). Catalysed by acetyl CoA:N6-hydroxylysine acetyl transferase: T1E_1279.
  alpha-Carotene <=> Zeinoxanthin. alpha-Carotene + 2 Reduced ferredoxin + H+ + Oxygen <=> Zeinoxanthin + 2 Oxidized ferredoxin + H2O (R07530, EC 1.14.15.24). Catalysed by beta-carotene 3-hydroxylase: crtZ.
  Canthaxanthin <=> Phoenicoxanthin. Canthaxanthin + 2 Reduced ferredoxin + H+ + Oxygen <=> Phoenicoxanthin + 2 Oxidized ferredoxin + H2O (R07568, EC 1.14.15.24). Catalysed by beta-carotene 3-hydroxylase: crtZ.
  Phoenicoxanthin <=> Astaxanthin. Phoenicoxanthin + 2 Reduced ferredoxin + H+ + Oxygen <=> Astaxanthin + 2 Oxidized ferredoxin + H2O (R07572, EC 1.14.15.24). Catalysed by beta-carotene 3-hydroxylase: crtZ.
  L-Arogenate <=> L-Phenylalanine. L-Arogenate <=> L-Phenylalanine + H2O + CO2 (R00691, EC 4.2.1.51). Catalysed by chorismate mutase / prephenate dehydratase: pheA.
  3-Dehydroshikimate <=> 3,4-Dihydroxybenzoate. 3-Dehydroshikimate <=> 3,4-Dihydroxybenzoate + H2O (R01627, EC 4.2.1.118). Catalysed by 3-dehydroshikimate dehydratase: T1E_3356.
  L-Glutamate + L-Cysteine => gamma-L-Glutamyl-L-cysteine. ATP + L-Glutamate + L-Cysteine <=> ADP + Orthophosphate + gamma-L-Glutamyl-L-cysteine (R00894, EC 6.3.2.2). Catalysed by glutamate---cysteine ligase: gshA (T1E_2974).
  trans,trans-Farnesyl diphosphate <=> di-trans,poly-cis-Undecaprenyl diphosphate. trans,trans-Farnesyl diphosphate + 8 Isopentenyl diphosphate <=> di-trans,poly-cis-Undecaprenyl diphosphate + 8 Diphosphate (R06447, EC 2.5.1.31). Catalysed by undecaprenyl diphosphate synthase: uppS (T1E_2569).
  trans,trans-Farnesyl diphosphate <=> all-trans-Octaprenyl diphosphate. trans,trans-Farnesyl diphosphate + 5 Isopentenyl diphosphate <=> all-trans-Octaprenyl diphosphate + 5 Diphosphate (R09248, EC 2.5.1.90). Catalysed by octaprenyl-diphosphate synthase: ispB (T1E_0750).
  Acyl-carrier protein + Malonyl-CoA <=> Malonyl-[acyl-carrier protein]. Malonyl-CoA + Acyl-carrier protein <=> CoA + Malonyl-[acyl-carrier protein] (R01626, EC 2.3.1.39). Catalysed by [acyl-carrier-protein] S-malonyltransferase: fabD (T1E_1292).
  Acetyl-CoA <=> Malonyl-CoA. ATP + Acetyl-CoA + HCO3- <=> ADP + Orthophosphate + Malonyl-CoA (R00742, EC 6.4.1.2). Catalysed by acetyl-CoA carboxylase, biotin carboxylase subunit: accC (T1E_3726); acetyl-CoA carboxylase carboxyl transferase subunit alpha: accA (T1E_4958); acetyl-CoA carboxylase carboxyl transferase subunit beta: T1E_0492; acetyl-CoA carboxylase biotin carboxyl carrier protein: accB (T1E_3727).
  Acetaldehyde <=> Acetate. Acetaldehyde + NAD+ + H2O <=> Acetate + NADH + H+ (R00710, EC 1.2.1.3). Catalysed by aldehyde dehydrogenase (NAD+): T1E_1733, ald5 (T1E_3939).
  Acetate <=> Acetyl-CoA. ATP + Acetate + CoA <=> AMP + Diphosphate + Acetyl-CoA (R00235, EC 6.2.1.1). Catalysed by acetyl-CoA synthetase: acsA (T1E_0550), acsB (T1E_0628), T1E_4053.
  Propanoyl-CoA + Acetyl-CoA <=> 2-Methylacetoacetyl-CoA. Propanoyl-CoA + Acetyl-CoA <=> CoA + 2-Methylacetoacetyl-CoA (R00927, EC 2.3.1.16). Catalysed by acetyl-CoA acyltransferase: pkt3, fadA.
  cis-beta-D-Glucosyl-2-hydroxycinnamate <=> cis-2-Hydroxycinnamate. cis-beta-D-Glucosyl-2-hydroxycinnamate + H2O <=> cis-2-Hydroxycinnamate + D-Glucose (R04998, EC 3.2.1.21). Catalysed by beta-glucosidase: bglX (T1E_0260).
  Acetaldehyde <=> Acetate. Acetaldehyde + NADP+ + H2O <=> Acetate + NADPH + H+ (R00711, EC 1.2.1.-). Catalysed by aldehyde dehydrogenase: T1E_2684, T1E_4523.
  Malonyl-CoA <=> Dodecanoyl-[acyl-carrier protein]. Malonyl-CoA + Acetyl-CoA <=> Dodecanoyl-[acyl-carrier protein] (R11671). Catalysed by 3-oxoacyl-[acyl-carrier protein] reductase: yjgI (T1E_0936), fabG (T1E_1293), T1E_2038, T1E_2039, ywfH (T1E_3372), T1E_3752, T1E_5702; [acyl-carrier-protein] S-malonyltransferase: fabD.
  4-Hydroxybenzoyl-CoA <=> 4-Hydroxybenzoate. 4-Hydroxybenzoyl-CoA + H2O <=> 4-Hydroxybenzoate + CoA (R01301, EC 3.1.2.23). Catalysed by 4-hydroxybenzoyl-CoA thioesterase: T1E_5727.
  L-Aspartate <=> Oxaloacetate. L-Aspartate + 2-Oxoglutarate <=> Oxaloacetate + L-Glutamate (R00355, EC 2.6.1.1). Catalysed by aspartate aminotransferase: aatB.
  Oxaloacetate <=> Phosphoenolpyruvate. ATP + Oxaloacetate <=> ADP + Phosphoenolpyruvate + CO2 (R00341, EC 4.1.1.49). Catalysed by phosphoenolpyruvate carboxykinase (ATP): T1E_2963.
  Pyruvate <=> Phosphoenolpyruvate. ATP + Pyruvate + H2O <=> AMP + Phosphoenolpyruvate + Orthophosphate (R00199, EC 2.7.9.2). Catalysed by pyruvate, water dikinase: pps (T1E_0073).
  Pyruvate <=> Phosphoenolpyruvate. ATP + Pyruvate <=> ADP + Phosphoenolpyruvate (R00200, EC 2.7.1.40). Catalysed by pyruvate kinase: pykA (T1E_0216), ttuE (T1E_3076).
  Pyruvate <=> Acetyl-CoA. Pyruvate + CoA + NAD+ <=> Acetyl-CoA + CO2 + NADH + H+ (R00209, EC 1.2.1.104). Catalysed by pyruvate dehydrogenase E1 component: aceE (T1E_2648); dihydrolipoyl dehydrogenase: lpdG, lpd3, lpdV; pyruvate dehydrogenase E2 component (dihydrolipoyllysine-residue acetyltransferase): acoC (T1E_1533), T1E_3529.
  4-Coumarate <=> 4-Hydroxystyrene. 4-Coumarate <=> 4-Hydroxystyrene + CO2 (R02952, EC 4.1.1.102). Catalysed by flavin prenyltransferase: T1E_1538.
  Sinapyl alcohol <=> Syringyl lignin (R03919, EC 1.11.1.21). Catalysed by catalase-peroxidase: T1E_1753.
  3,4-Dihydroxy-L-phenylalanine <=> Dopamine. 3,4-Dihydroxy-L-phenylalanine <=> Dopamine + CO2 (R02080, EC 4.1.1.28). Catalysed by aromatic-L-amino-acid/L-tryptophan decarboxylase: T1E_3359.
  Dopamine <=> 3,4-Dihydroxyphenylacetaldehyde. Dopamine + H2O + Oxygen <=> 3,4-Dihydroxyphenylacetaldehyde + Ammonia + Hydrogen peroxide (R04300, EC 1.4.3.4). Catalysed by monoamine oxidase: T1E_1125.
  L-Tyrosine <=> 3-(4-Hydroxyphenyl)pyruvate. L-Tyrosine + 2-Oxoglutarate <=> 3-(4-Hydroxyphenyl)pyruvate + L-Glutamate (R00734, EC 2.6.1.1, 2.6.1.57, 2.6.1.9). Catalysed by aspartate aminotransferase: aatB; histidinol-phosphate aminotransferase: T1E_5049; aromatic-amino-acid transaminase: tyrB, tyrA.
  L-Tyrosine <=> Tyramine. L-Tyrosine <=> Tyramine + CO2 (R00736, EC 4.1.1.28). Catalysed by aromatic-L-amino-acid/L-tryptophan decarboxylase: T1E_3359.
  Coniferyl alcohol <=> Guaiacyl lignin (R02596, EC 1.11.1.21). Catalysed by catalase-peroxidase: T1E_1753.
  4-Coumaryl alcohol <=> p-Hydroxyphenyl lignin (R04007, EC 1.11.1.21). Catalysed by catalase-peroxidase: T1E_1753.
  Dimethylallyl diphosphate <=> tRNA containing 6-isopentenyladenosine. Dimethylallyl diphosphate + tRNA adenine <=> Diphosphate + tRNA containing 6-isopentenyladenosine (R01122, EC 2.5.1.75). Catalysed by tRNA dimethylallyltransferase: miaA (T1E_2596).
  Dimethylallyl diphosphate <=> 1-Hydroxy-2-methyl-2-butenyl 4-diphosphate. Dimethylallyl diphosphate + 2 Oxidized ferredoxin + H2O <=> 1-Hydroxy-2-methyl-2-butenyl 4-diphosphate + 2 Reduced ferredoxin + 2 H+ (R08210, EC 1.17.7.4). Catalysed by 4-hydroxy-3-methylbut-2-en-1-yl diphosphate reductase: ispH.
  Menaquinone <=> Menaquinol. Menaquinone + H+ + NADH <=> Menaquinol + NAD+ (R02964, EC 1.6.5.2). Catalysed by NAD(P)H dehydrogenase (quinone): nqo2 (T1E_1734), T1E_4844, nqo1 (T1E_4847); NAD(P)H dehydrogenase (quinone): T1E_4995.
  2,3-Dihydroxybenzoate <=> Enterochelin. 6 ATP + 3 2,3-Dihydroxybenzoate + 3 L-Serine <=> Enterochelin + 6 AMP + 6 Diphosphate (R07644, EC 6.3.2.14). Catalysed by enterobactin synthetase component D / holo-[acyl-carrier protein] synthase: T1E_4030.
  Isochorismate <=> Salicylate. Isochorismate <=> Salicylate + Pyruvate (R06602, EC 4.2.99.21). Catalysed by isochorismate pyruvate lyase: T1E_1246.
  Phylloquinol <=> Phylloquinone. Phylloquinone + NADH + H+ <=> Phylloquinol + NAD+ (R03816, EC 1.6.5.2). Catalysed by NAD(P)H dehydrogenase (quinone): nqo2, T1E_4844, nqo1; NAD(P)H dehydrogenase (quinone): T1E_4995.
  Diacetyl <=> (S)-Acetoin. Diacetyl + NADH + H+ <=> (S)-Acetoin + NAD+ (R09078, EC 1.1.1.304). Catalysed by meso-butanediol dehydrogenase / (S,S)-butanediol dehydrogenase / diacetyl reductase: T1E_5540, budC (T1E_5544).
  L-Valine <=> 3-Methyl-2-oxobutanoic acid. L-Valine + Pyruvate <=> 3-Methyl-2-oxobutanoic acid + L-Alanine (R01215, EC 2.6.1.66). Catalysed by alanine-synthesizing transaminase: yfbQ (T1E_1485).
  L-Valine <=> 3-Methyl-2-oxobutanoic acid. L-Valine + H2O + NAD+ <=> 3-Methyl-2-oxobutanoic acid + Ammonia + NADH + H+ (R01434, EC 1.4.1.9). Catalysed by leucine dehydrogenase: leudh (T1E_1560).
  L-Isoleucine <=> (S)-3-Methyl-2-oxopentanoic acid. L-Isoleucine + NAD+ + H2O <=> (S)-3-Methyl-2-oxopentanoic acid + Ammonia + NADH + H+ (R02196, EC 1.4.1.9). Catalysed by leucine dehydrogenase: leudh.
  2-Oxoglutarate <=> Succinyl-CoA. 2-Oxoglutarate + CoA + NAD+ <=> Succinyl-CoA + CO2 + NADH + H+ (R08549, EC 1.2.1.105). Catalysed by 2-oxoglutarate dehydrogenase E1 component: T1E_0429; dihydrolipoyl dehydrogenase: lpdG, lpd3, lpdV; 2-oxoglutarate dehydrogenase E2 component (dihydrolipoamide succinyltransferase): sucB (T1E_0428).
  L-Glutamate <=> 2-Oxoglutarate. 2 L-Glutamate + NADP+ <=> L-Glutamine + 2-Oxoglutarate + NADPH + H+ (R00114, EC 1.4.1.13). Catalysed by glutamate synthase (NADPH) large chain: gltB (T1E_0207); glutamate synthase (NADPH) small chain: gltD (T1E_0206).
  L-Glutamate <=> L-Glutamyl 5-phosphate. ATP + L-Glutamate <=> ADP + L-Glutamyl 5-phosphate (R00239, EC 2.7.2.11). Catalysed by glutamate 5-kinase: proB (T1E_0746).
  L-Glutamate <=> N-Acetyl-L-glutamate. Acetyl-CoA + L-Glutamate <=> CoA + N-Acetyl-L-glutamate (R00259, EC 2.3.1.1). Catalysed by glutamate N-acetyltransferase / amino-acid N-acetyltransferase: argJ (T1E_4365); amino-acid N-acetyltransferase: argA (T1E_4442).
  N-Acetyl-L-glutamate <=> N-Acetyl-L-glutamate 5-phosphate. ATP + N-Acetyl-L-glutamate <=> ADP + N-Acetyl-L-glutamate 5-phosphate (R02649, EC 2.7.2.8). Catalysed by acetylglutamate kinase: argB (T1E_4705).
  L-Glutamate + L-Aspartate 4-semialdehyde <=> 2-Oxoglutarate + L-2,4-Diaminobutanoate (R06977, EC 2.6.1.76). Catalysed by diaminobutyrate-2-oxoglutarate transaminase: rhbA (T1E_0455).
  Uroporphyrinogen I <=> Coproporphyrinogen I. Uroporphyrinogen I <=> Coproporphyrinogen I + 4 CO2 (R04972, EC 4.1.1.37). Catalysed by uroporphyrinogen decarboxylase: hemE.
  Protoporphyrin <=> Magnesium protoporphyrin. ATP + Protoporphyrin + Magnesium cation + H2O <=> ADP + Orthophosphate + Magnesium protoporphyrin + 2 H+ (R03877, EC 6.6.1.1). Catalysed by magnesium chelatase subunit I: chlI (T1E_1714).
  Heme <=> Heme O. Heme + H2O + trans,trans-Farnesyl diphosphate <=> Heme O + Diphosphate (R07411, EC 2.5.1.141). Catalysed by heme o synthase: T1E_4596, T1E_4770.
  Heme O <=> Heme A. Heme O + H2O + 2 Acceptor <=> Heme A + 2 Reduced acceptor (R07412, EC 1.17.99.9). Catalysed by heme a synthase: T1E_4771.
  Heme <=> Biliverdin-IX-delta. Heme + 3 Reduced acceptor + 3 Oxygen <=> Biliverdin-IX-delta + CO + Fe2+ + 3 Acceptor + 3 H2O (R11816, EC 1.14.99.58). Catalysed by heme oxygenase (biliverdin-IX-beta and delta-forming): T1E_1982, T1E_3329; heme oxygenase (biliverdin-IX-beta and delta-forming): T1E_4377.
  3-Phospho-D-glycerate <=> 3-Phospho-D-glyceroyl phosphate. ATP + 3-Phospho-D-glycerate <=> ADP + 3-Phospho-D-glyceroyl phosphate (R01512, EC 2.7.2.3). Catalysed by phosphoglycerate kinase: pgk (T1E_1147).
  3-Phospho-D-glycerate <=> 3-Phosphonooxypyruvate. 3-Phospho-D-glycerate + NAD+ <=> 3-Phosphonooxypyruvate + NADH + H+ (R01513, EC 1.1.1.95). Catalysed by D-3-phosphoglycerate dehydrogenase / 2-oxoglutarate reductase: gyaR (T1E_3382), serA (T1E_4473).
  L-Serine <=> Pyruvate. L-Serine <=> Pyruvate + Ammonia (R00220, EC 4.3.1.17, 4.3.1.19). Catalysed by L-serine dehydratase: T1E_1079, T1E_1963, T1E_2544; threonine dehydratase: ilvA (T1E_0112), T1E_1031, T1E_4479; L-serine/L-threonine ammonia-lyase: sds (T1E_3817).
  L-Serine <=> O-Phospho-L-serine. O-Phospho-L-serine + H2O <=> L-Serine + Orthophosphate (R00582, EC 3.1.3.3). Catalysed by phosphoserine phosphatase: serB (T1E_0613).
  O-Phospho-L-serine <=> 3-Phosphonooxypyruvate. O-Phospho-L-serine + 2-Oxoglutarate <=> 3-Phosphonooxypyruvate + L-Glutamate (R04173, EC 2.6.1.52). Catalysed by phosphoserine aminotransferase: serC (T1E_3017).
  L-Cystathionine <=> L-Cysteine. L-Cystathionine + H2O <=> L-Cysteine + Ammonia + 2-Oxobutanoate (R01001, EC 4.4.1.1). Catalysed by cystathionine gamma-lyase: T1E_3138.
  L-Cystathionine <=> L-Homocysteine. L-Cystathionine + H2O <=> L-Homocysteine + Ammonia + Pyruvate (R01286, EC 4.4.1.13). Catalysed by cysteine-S-conjugate beta-lyase: metC (T1E_2413), T1E_3207, T1E_3223.
  L-Homocysteine <=> L-Methionine. 5-Methyltetrahydrofolate + L-Homocysteine <=> Tetrahydrofolate + L-Methionine (R00946, EC 2.1.1.13). Catalysed by 5-methyltetrahydrofolate--homocysteine methyltransferase: metH (T1E_5305).
  2-(2'-Methylthio)ethylmalic acid <=> 3-(2'-Methylthio)ethylmalic acid (R08620, EC 4.2.1.170). Catalysed by 3-isopropylmalate/(R)-2-methylmalate dehydratase large subunit: leuC.
  2-Oxo-5-methylthiopentanoic acid <=> Homomethionine. 2-Oxo-5-methylthiopentanoic acid + L-Amino acid <=> Homomethionine + 2-Oxo acid (R08622, EC 2.6.1.-). Catalysed by branched-chain amino acid aminotransferase: ilvE.
  L-Homocysteine <=> L-Methionine. 5-Methyltetrahydropteroyltri-L-glutamate + L-Homocysteine <=> Tetrahydropteroyltri-L-glutamate + L-Methionine (R04405, EC 2.1.1.14). Catalysed by 5-methyltetrahydropteroyltriglutamate--homocysteine methyltransferase: metE (T1E_2702), T1E_4809.
  D-Glycerate <=> 2-Phospho-D-glycerate. D-Glycerate + ATP <=> 2-Phospho-D-glycerate + ADP (R08572, EC 2.7.1.165). Catalysed by glycerate 2-kinase: glxK (T1E_1046); glycerate 2-kinase: ttuD (T1E_3075).
  2-Phospho-D-glycerate <=> Phosphoenolpyruvate. 2-Phospho-D-glycerate <=> Phosphoenolpyruvate + H2O (R00658, EC 4.2.1.11). Catalysed by enolase 1/2/3: eno (T1E_4963).
  2-Phospho-D-glycerate <=> 3-Phospho-D-glycerate (R01518, EC 5.4.2.12). Catalysed by 2,3-bisphosphoglycerate-independent phosphoglycerate mutase: pgm (T1E_0187).
  Ammonia <=> Carbamoyl phosphate. ATP + Ammonia + HCO3- <=> ADP + Carbamoyl phosphate + H2O (R00150, EC 2.7.2.2). Catalysed by carbamate kinase: arcC (T1E_1976).
  Ammonia <=> L-Glutamine. L-Glutamine + H2O <=> L-Glutamate + Ammonia (R00256, EC 3.5.1.2, 3.5.1.38, 6.3.5.5). Catalysed by glutaminase: T1E_3392; carbamoyl-phosphate synthase large subunit: carB; carbamoyl-phosphate synthase small subunit: carA; glutamin-(asparagin-)ase: ansA (T1E_3434).
  L-Proline <=> (S)-1-Pyrroline-5-carboxylate. L-Proline + NAD+ <=> (S)-1-Pyrroline-5-carboxylate + NADH + H+ (R01248, EC 1.5.1.2). Catalysed by pyrroline-5-carboxylate reductase: proC (T1E_0167).
  L-Proline <=> (S)-1-Pyrroline-5-carboxylate. L-Proline + NADP+ <=> (S)-1-Pyrroline-5-carboxylate + NADPH + H+ (R01251, EC 1.5.1.2). Catalysed by pyrroline-5-carboxylate reductase: proC.
  L-Proline <=> (S)-1-Pyrroline-5-carboxylate. L-Proline + Quinone <=> (S)-1-Pyrroline-5-carboxylate + Hydroquinone (R01253, EC 1.5.5.2). Catalysed by RHH-type transcriptional regulator, proline utilization regulon repressor / proline dehydrogenase / delta 1-pyrroline-5-carboxylate dehydrogenase: putA (T1E_1164).
  ATP + Glycerol <=> ADP + sn-Glycerol 3-phosphate (R00847, EC 2.7.1.30). Catalysed by glycerol kinase: glpK (T1E_4507).
  Links Glycerol and Glycerone. Glycerol + NAD+ <=> Glycerone + NADH + H+ (R01034, EC 1.1.1.6). Catalysed by glycerol dehydrogenase: gldA (T1E_5545).
  Links D-Glyceraldehyde and D-Glycerate. D-Glyceraldehyde + NAD+ + H2O <=> D-Glycerate + NADH + H+ (R01752, EC 1.2.1.3). Catalysed by aldehyde dehydrogenase (NAD+): T1E_1733, ald5.
  Links Triacylglycerol and 1,2-Diacyl-sn-glycerol. Triacylglycerol + H2O <=> 1,2-Diacyl-sn-glycerol + Fatty acid (R02250, EC 3.1.1.3). Catalysed by triacylglycerol lipase: T1E_5113.
  CDP-diacylglycerol <=> Phosphatidylserine. CDP-diacylglycerol + L-Serine <=> CMP + Phosphatidylserine (R01800, EC 2.7.8.8). Catalysed by CDP-diacylglycerol---serine O-phosphatidyltransferase: pssA (T1E_1757); CDP-diacylglycerol---serine O-phosphatidyltransferase: T1E_2133.
  Phosphatidylserine <=> Phosphatidylethanolamine. Phosphatidylserine <=> Phosphatidylethanolamine + CO2 (R02055, EC 4.1.1.65). Catalysed by phosphatidylserine decarboxylase: psd (T1E_0612).
  Phosphatidate <=> CDP-diacylglycerol. CTP + Phosphatidate <=> Diphosphate + CDP-diacylglycerol (R01799, EC 2.7.7.41). Catalysed by phosphatidate cytidylyltransferase: cdsA (T1E_2570).
  Phosphatidate <=> 1-Acyl-sn-glycerol 3-phosphate. Phosphatidate + CoA <=> 1-Acyl-sn-glycerol 3-phosphate + Acyl-CoA (R02241, EC 2.3.1.51). Catalysed by 1-acyl-sn-glycerol-3-phosphate acyltransferase: T1E_0884, plsC (T1E_0943).
  1,2-Diacyl-sn-glycerol <=> Phosphatidate. ATP + 1,2-Diacyl-sn-glycerol <=> ADP + Phosphatidate (R02240, EC 2.7.1.107). Catalysed by diacylglycerol kinase (ATP): dgkA (T1E_4987).
  ADP <=> ATP. ATP + NDP <=> ADP + Nucleoside triphosphate (R00331, EC 2.7.4.6). Catalysed by nucleoside-diphosphate kinase: ndk (T1E_4173).
  L-Glutamate 5-semialdehyde <=> L-Glutamyl 5-phosphate. L-Glutamate 5-semialdehyde + Orthophosphate + NADP+ <=> L-Glutamyl 5-phosphate + NADPH + H+ (R03313, EC 1.2.1.41). Catalysed by glutamate-5-semialdehyde dehydrogenase: proA (T1E_3688).
  N-Acetyl-L-glutamate 5-semialdehyde <=> N-Acetyl-L-glutamate 5-phosphate. N-Acetyl-L-glutamate 5-semialdehyde + Orthophosphate + NADP+ <=> N-Acetyl-L-glutamate 5-phosphate + NADPH + H+ (R03443, EC 1.2.1.38). Catalysed by N-acetyl-gamma-glutamyl-phosphate reductase: argC (T1E_1793), T1E_5233.
  L-Ornithine <=> Putrescine. L-Ornithine <=> Putrescine + CO2 (R00670, EC 4.1.1.17). Catalysed by ornithine decarboxylase: ldc (T1E_5139).
  L-Ornithine <=> L-Proline. L-Ornithine <=> L-Proline + Ammonia (R00671, EC 4.3.1.12). Catalysed by ornithine cyclodeaminase: arcB (T1E_0019).
  sn-Glycerol 3-phosphate <=> Glycerone phosphate. sn-Glycerol 3-phosphate + NAD+ <=> Glycerone phosphate + NADH + H+ (R00842, EC 1.1.1.94). Catalysed by glycerol-3-phosphate dehydrogenase (NAD(P)+): gpsA (T1E_2378).

Name of this pathway: Biosynthesis of secondary metabolites - Pseudomonas putida DOT-T1E
KEGG pathway ppx01110
